One subsystem of AGORA 1.03 Clostridium spiroforme DSM 1552, a genome-scale metabolic model of Clostridium spiroforme DSM 1552: 3 reactions and 3 genes.

reaction | equation | compartment | EC | gene rule | PMID
L-arabinitol:NADP oxidoreductase | L-arabinitol + Nicotinamide adenine dinucleotide phosphate <=> L-arabinose + proton + Nicotinamide adenine dinucleotide phosphate - reduced | cytosol | - | 428126.7.peg.1811 | -
L-ribulose-5-phosphate 3-epimerase | L-Ribulose 5-phosphate <=> L-Xylulose 5-phosphate | cytosol | - | 428126.7.peg.364 | -
UDPglucoseNAD+ oxidoreductase | Water + 2 Nicotinamide adenine dinucleotide + UDPglucose <=> 3 proton + 2 Nicotinamide adenine dinucleotide - reduced + UDP-D-glucuronate | cytosol | - | 428126.7.peg.605 | -

Subsystem: Pentose and glucuronate interconversions